A KEGG organism pathway
Organism: Pseudomonas simiae PCL1751 (Prokaryotes > Bacteria > other Gammaproteobacteria > Pseudomonas) (part 2 of 2)
Projected from a reference pathway through KEGG orthologs, so not all of it need apply to this organism.

Further reactions
  4-Aminobutanoate <=> Succinate semialdehyde. 4-Aminobutanoate + 2-Oxoglutarate <=> Succinate semialdehyde + L-Glutamate (R01648, EC 2.6.1.19). Catalysed by 4-aminobutyrate aminotransferase / (S)-3-amino-2-methylpropionate transaminase / 5-aminovalerate transaminase: PF1751_v1c10800; 5-aminovalerate/4-aminobutyrate aminotransferase: gabT.
  L-Glutamate <=> L-Glutamyl-tRNA(Glu). tRNA(Glu) + L-Glutamate + ATP <=> L-Glutamyl-tRNA(Glu) + Diphosphate + AMP (R05578, EC 6.1.1.17). Catalysed by glutamyl-tRNA synthetase: gltX (PF1751_v1c37120).
  L-Glutamyl-tRNA(Glu) <=> (S)-4-Amino-5-oxopentanoate. L-Glutamyl-tRNA(Glu) + NADPH + H+ <=> (S)-4-Amino-5-oxopentanoate + tRNA(Glu) + NADP+ (R04109, EC 1.2.1.70). Catalysed by glutamyl-tRNA reductase: hemA (PF1751_v1c07060).
  (S)-4-Amino-5-oxopentanoate <=> 5-Aminolevulinate. 5-Aminolevulinate <=> (S)-4-Amino-5-oxopentanoate (R02272, EC 5.4.3.8). Catalysed by glutamate-1-semialdehyde 2,1-aminomutase: hemL (PF1751_v1c48170).
  5-Aminolevulinate <=> Porphobilinogen. 2 5-Aminolevulinate <=> Porphobilinogen + 2 H2O (R00036, EC 4.2.1.24). Catalysed by porphobilinogen synthase: hemB (PF1751_v1c19700), hemB (PF1751_v1c53250).
  Porphobilinogen <=> Hydroxymethylbilane. 4 Porphobilinogen + H2O <=> Hydroxymethylbilane + 4 Ammonia (R00084, EC 2.5.1.61). Catalysed by hydroxymethylbilane synthase: hemC (PF1751_v1c53420).
  Hydroxymethylbilane <=> Uroporphyrinogen III. Hydroxymethylbilane <=> Uroporphyrinogen III + H2O (R03165, EC 4.2.1.75). Catalysed by uroporphyrinogen-III synthase: hemD (PF1751_v1c53410).
  Uroporphyrinogen III <=> Precorrin 2. 2 S-Adenosyl-L-methionine + Uroporphyrinogen III <=> 2 S-Adenosyl-L-homocysteine + Precorrin 2 (R03194, EC 2.1.1.107). Catalysed by uroporphyrin-III C-methyltransferase / precorrin-2 dehydrogenase / sirohydrochlorin ferrochelatase: cysG (PF1751_v1c32130); uroporphyrin-III C-methyltransferase: cobA (PF1751_v1c41200); uroporphyrin-III C-methyltransferase: hemX (PF1751_v1c53400).
  Precorrin 2 <=> Sirohydrochlorin. Precorrin 2 + NAD+ <=> Sirohydrochlorin + NADH + H+ (R03947, EC 1.3.1.76). Catalysed by uroporphyrin-III C-methyltransferase / precorrin-2 dehydrogenase / sirohydrochlorin ferrochelatase: cysG.
  Isocitrate <=> Glyoxylate. Isocitrate <=> Succinate + Glyoxylate (R00479, EC 4.1.3.1). Catalysed by isocitrate/methylisocitrate lyase: aceA.
  3-Phospho-D-glycerate <=> 3-Phosphonooxypyruvate. 3-Phospho-D-glycerate + NAD+ <=> 3-Phosphonooxypyruvate + NADH + H+ (R01513, EC 1.1.1.95). Catalysed by D-3-phosphoglycerate dehydrogenase / 2-oxoglutarate reductase: serA (PF1751_v1c52450).
  D-Glyceraldehyde 3-phosphate <=> 3-Phospho-D-glycerate. D-Glyceraldehyde 3-phosphate + NADP+ + H2O <=> 3-Phospho-D-glycerate + NADPH + H+ (R01058, EC 1.2.1.9). Catalysed by glyceraldehyde-3-phosphate dehydrogenase (NADP+): PF1751_v1c32670.
  D-Ribose 5-phosphate <=> 5-Phospho-alpha-D-ribose 1-diphosphate. ATP + D-Ribose 5-phosphate <=> AMP + 5-Phospho-alpha-D-ribose 1-diphosphate (R01049, EC 2.7.6.1). Catalysed by ribose-phosphate pyrophosphokinase: prs (PF1751_v1c07020).
  L-Serine <=> O-Acetyl-L-serine. L-Serine + Acetyl-CoA <=> O-Acetyl-L-serine + CoA (R00586, EC 2.3.1.30). Catalysed by serine O-acetyltransferase: PF1751_v1c02170, PF1751_v1c41340, cysE (PF1751_v1c45550).
  Hydrogen sulfide + O-Acetyl-L-serine <=> Acetate + L-Cysteine. O-Acetyl-L-serine + Hydrogen sulfide <=> L-Cysteine + Acetate (R00897, EC 2.5.1.47). Catalysed by cysteine synthase: cysK (PF1751_v1c15260), PF1751_v1c41330.
  L-Serine <=> 5,10-Methylenetetrahydromethanopterin. L-Serine + 5,6,7,8-Tetrahydromethanopterin <=> 5,10-Methylenetetrahydromethanopterin + Glycine + H2O (R09099, EC 2.1.2.1). Catalysed by glycine hydroxymethyltransferase: glyA.
  2-Phospho-D-glycerate <=> 3-Phospho-D-glycerate (R01518, EC 5.4.2.12). Catalysed by 2,3-bisphosphoglycerate-independent phosphoglycerate mutase: gpmI (PF1751_v1c03110).
  6-Phospho-D-gluconate <=> 6-Phospho-2-dehydro-D-gluconate. 6-Phospho-D-gluconate + NAD+ <=> 6-Phospho-2-dehydro-D-gluconate + NADH + H+ (R02032, EC 1.1.1.43). Catalysed by phosphogluconate 2-dehydrogenase: ghrB (PF1751_v1c23760).
  6-Phospho-D-gluconate <=> 6-Phospho-2-dehydro-D-gluconate. 6-Phospho-D-gluconate + NADP+ <=> 6-Phospho-2-dehydro-D-gluconate + NADPH + H+ (R02034, EC 1.1.1.43). Catalysed by phosphogluconate 2-dehydrogenase: ghrB.
  alpha-D-Glucose 6-phosphate <=> beta-D-Fructose 6-phosphate (R02740, EC 5.3.1.9). Catalysed by glucose-6-phosphate isomerase: pgi.
  Homogentisate <=> 4-Maleylacetoacetate. Homogentisate + Oxygen <=> 4-Maleylacetoacetate (R02519, EC 1.13.11.5). Catalysed by homogentisate 1,2-dioxygenase: hmgA (PF1751_v1c09830).
  4-Maleylacetoacetate <=> 4-Fumarylacetoacetate (R03181, EC 5.2.1.2). Catalysed by maleylacetoacetate isomerase: maiA (PF1751_v1c09850).
  4-Hydroxybenzoate <=> Phenol. 4-Hydroxybenzoate <=> Phenol + CO2 (R01238, EC 4.1.1.61). Catalysed by flavin prenyltransferase: PF1751_v1c48540.
  3,4-Dihydroxybenzoate <=> 3-Carboxy-cis,cis-muconate. 3,4-Dihydroxybenzoate + Oxygen <=> 3-Carboxy-cis,cis-muconate (R01631, EC 1.13.11.3). Catalysed by protocatechuate 3,4-dioxygenase, alpha subunit: pcaG (PF1751_v1c13180); protocatechuate 3,4-dioxygenase, beta subunit: pcaH (PF1751_v1c13170).
  4-Hydroxybenzoate <=> 3,4-Dihydroxybenzoate. 4-Hydroxybenzoate + Oxygen + NADPH + H+ <=> 3,4-Dihydroxybenzoate + NADP+ + H2O (R01298, EC 1.14.13.2). Catalysed by p-hydroxybenzoate 3-monooxygenase: pobA (PF1751_v1c14910).
  4-Hydroxybenzoate <=> 4-Hydroxybenzoyl-CoA. 4-Hydroxybenzoyl-CoA + H2O <=> 4-Hydroxybenzoate + CoA (R01301, EC 3.1.2.23). Catalysed by 4-hydroxybenzoyl-CoA thioesterase: ybgC (PF1751_v1c44060).
  Formaldehyde <=> Formate. Formaldehyde + NAD+ + H2O <=> Formate + NADH + H+ (R00604, EC 1.2.1.46). Catalysed by glutathione-independent formaldehyde dehydrogenase: fdhA (PF1751_v1c50740).
  S-(Hydroxymethyl)glutathione <=> S-Formylglutathione. S-(Hydroxymethyl)glutathione + NAD+ <=> S-Formylglutathione + NADH + H+ (R06983, EC 1.1.1.284). Catalysed by S-(hydroxymethyl)glutathione dehydrogenase / alcohol dehydrogenase: PF1751_v1c12410.
  S-Formylglutathione <=> Formate. S-Formylglutathione + H2O <=> Formate + Glutathione (R00527, EC 3.1.2.12). Catalysed by S-formylglutathione hydrolase: fghA (PF1751_v1c12420).
  D-Gluconic acid <=> 6-Phospho-D-gluconate. ATP + D-Gluconic acid <=> ADP + 6-Phospho-D-gluconate (R01737, EC 2.7.1.12). Catalysed by gluconokinase: gntK (PF1751_v1c43150).
  D-Gluconic acid <=> 2-Keto-D-gluconic acid. D-Gluconic acid + NADP+ <=> 2-Keto-D-gluconic acid + NADPH + H+ (R01739, EC 1.1.1.215). Catalysed by glyoxylate/hydroxypyruvate/2-ketogluconate reductase: ghrB.
  2-Keto-D-gluconic acid <=> 6-Phospho-2-dehydro-D-gluconate. ATP + 2-Keto-D-gluconic acid <=> ADP + 6-Phospho-2-dehydro-D-gluconate (R02658, EC 2.7.1.13). Catalysed by dehydrogluconokinase: kguK (PF1751_v1c23780).
  D-Gluconic acid <=> 2-Keto-D-gluconic acid. D-Gluconic acid + FAD <=> 2-Keto-D-gluconic acid + FADH2 (R01741, EC 1.1.99.3). Catalysed by gluconate 2-dehydrogenase alpha chain: PF1751_v1c00520; gluconate 2-dehydrogenase gamma chain: PF1751_v1c00510; gluconate 2-dehydrogenase (acceptor) , cytochrome c subunit: PF1751_v1c00530, PF1751_v1c20380.
  L-Aspartate 4-semialdehyde <=> (2S,4S)-4-Hydroxy-2,3,4,5-tetrahydrodipicolinate. L-Aspartate 4-semialdehyde + Pyruvate <=> (2S,4S)-4-Hydroxy-2,3,4,5-tetrahydrodipicolinate + H2O (R10147, EC 4.3.3.7). Catalysed by 4-hydroxy-tetrahydrodipicolinate synthase: PF1751_v1c13500, dapA (PF1751_v1c14050), PF1751_v1c28510.
  2-Oxohept-3-enedioate <=> 2,4-Dihydroxyhept-2-enedioate. 2-Oxohept-3-enedioate + H2O <=> 2,4-Dihydroxyhept-2-enedioate (R04132, EC 4.2.1.-). Catalysed by 2-oxo-hept-3-ene-1,7-dioate hydratase: hpaH (PF1751_v1c34840).
  3-Hydroxypimeloyl-CoA <=> 3-Oxopimeloyl-CoA. 3-Hydroxypimeloyl-CoA + NAD+ <=> 3-Oxopimeloyl-CoA + NADH + H+ (R05305, EC 1.1.1.35). Catalysed by 3-hydroxyacyl-CoA dehydrogenase / enoyl-CoA hydratase / 3-hydroxybutyryl-CoA epimerase: PF1751_v1c41680; 3-hydroxyacyl-CoA dehydrogenase / enoyl-CoA hydratase / 3-hydroxybutyryl-CoA epimerase / enoyl-CoA isomerase: fadB.
  3-Oxopimeloyl-CoA <=> Glutaryl-CoA. 3-Oxopimeloyl-CoA + CoA <=> Glutaryl-CoA + Acetyl-CoA (R05586, EC 2.3.1.16). Catalysed by acetyl-CoA acyltransferase: fadA, PF1751_v1c38140.
  Xanthine <=> Urate. Xanthine + NAD+ + H2O <=> Urate + NADH + H+ (R02103, EC 1.17.1.4). Catalysed by xanthine dehydrogenase YagR molybdenum-binding subunit: PF1751_v1c47680; xanthine dehydrogenase YagS FAD-binding subunit: PF1751_v1c47690; xanthine dehydrogenase small subunit: xdhA (PF1751_v1c41010); xanthine dehydrogenase large subunit: xdhB (PF1751_v1c41020); xanthine dehydrogenase YagT iron-sulfur-binding subunit: PF1751_v1c47700.
  5-Hydroxyisourate <=> 5-Hydroxy-2-oxo-4-ureido-2,5-dihydro-1H-imidazole-5-carboxylate. 5-Hydroxyisourate + H2O <=> 5-Hydroxy-2-oxo-4-ureido-2,5-dihydro-1H-imidazole-5-carboxylate (R06601, EC 3.5.2.17). Catalysed by 5-hydroxyisourate hydrolase: PF1751_v1c38540.
  (S)-Allantoin <=> Allantoate. (S)-Allantoin + H2O <=> Allantoate (R02425, EC 3.5.2.5). Catalysed by allantoinase: PF1751_v1c38550.
  Allantoate <=> (S)-Ureidoglycolate + Urea. Allantoate + H2O <=> (S)-Ureidoglycolate + Urea (R02422, EC 3.5.3.4). Catalysed by allantoicase: alc (PF1751_v1c38570).
  Urea <=> HCO3- + Ammonia. Urea + 2 H2O <=> HCO3- + 2 Ammonia (R13420, EC 3.5.1.5). Catalysed by urease subunit alpha: ureC (PF1751_v1c05430); urease subunit beta: ureB (PF1751_v1c05440); urease subunit gamma: ureA (PF1751_v1c05470).
  Ammonia <=> L-Glutamine. ATP + L-Glutamate + Ammonia <=> ADP + Orthophosphate + L-Glutamine (R00253, EC 6.3.1.2). Catalysed by glutamine synthetase: glnA (PF1751_v1c03210), glnA (PF1751_v1c14980), glnA (PF1751_v1c19880), PF1751_v1c22200, PF1751_v1c52640, PF1751_v1c52650.
  (S)-Allantoin <=> (R)(-)-Allantoin (R03925, EC 5.1.99.3). Catalysed by allantoin racemase: PF1751_v1c41510.
  Acrylic acid <=> Propenoyl-CoA. Acetyl-CoA + Acrylic acid <=> Acetate + Propenoyl-CoA (R05509, EC 2.8.3.12). Catalysed by glutaconate CoA-transferase, subunit A: catI (PF1751_v1c13140); glutaconate CoA-transferase, subunit B: catJ (PF1751_v1c13150).
  Acrylic acid <=> Acrylamide. Acrylic acid + Ammonia <=> Acrylamide + H2O (R05551, EC 3.5.1.4). Catalysed by amidase: amiE (PF1751_v1c21960), PF1751_v1c28870, PF1751_v1c35560, PF1751_v1c42820.
  Acrylamide <=> Acrylonitrile. Acrylamide <=> Acrylonitrile + H2O (R05379, EC 4.2.1.84). Catalysed by nitrile hydratase subunit alpha: nthA (PF1751_v1c35570); nitrile hydratase subunit beta: nthB (PF1751_v1c35580).
  3'-Phosphoadenylyl sulfate <=> Adenylyl sulfate. 3'-Phosphoadenylyl sulfate + H2O <=> Adenylyl sulfate + Orthophosphate (R00508, EC 3.1.3.7). Catalysed by 3'(2'), 5'-bisphosphate nucleotidase: cysQ (PF1751_v1c02510).
  O-Succinyl-L-homoserine + Hydrogen sulfide <=> L-Homocysteine + Succinate (R01288, EC 2.5.1.-). Catalysed by O-succinylhomoserine sulfhydrylase: metZ (PF1751_v1c36880).
  Hydrogen sulfide <=> Polysulfide. n Hydrogen sulfide + n Quinone <=> Polysulfide + n Hydroquinone (R10152, EC 1.8.5.4). Catalysed by sulfide:quinone oxidoreductase: PF1751_v1c34190.
  Methanethiol <=> Dimethyl sulfide. S-Adenosyl-L-methionine + Methanethiol <=> S-Adenosyl-L-homocysteine + Dimethyl sulfide (R11546, EC 2.1.1.334). Catalysed by methanethiol S-methyltransferase: PF1751_v1c30210.
  Thiosulfate <=> Sulfite. Thiosulfate + Cyanide ion <=> Sulfite + Thiocyanate (R01931, EC 2.8.1.1). Catalysed by thiosulfate/3-mercaptopyruvate sulfurtransferase: rhdA (PF1751_v1c04750), PF1751_v1c52040; thiosulfate sulfurtransferase: glpE (PF1751_v1c50060).
  Carbamoyl phosphate <=> Ammonia + CO2. ATP + Ammonia + HCO3- <=> ADP + Carbamoyl phosphate + H2O (R00150, EC 2.7.2.2). Catalysed by carbamate kinase: arcC (PF1751_v1c43870).
  D-Glucose 1-phosphate <=> UDP-glucose. UTP + D-Glucose 1-phosphate <=> Diphosphate + UDP-glucose (R00289, EC 2.7.7.9). Catalysed by UTP--glucose-1-phosphate uridylyltransferase: galU (PF1751_v1c27430).
  UDP-glucose <=> UDP-glucuronate. UDP-glucose + H2O + 2 NAD+ <=> UDP-glucuronate + 2 NADH + 2 H+ (R00286, EC 1.1.1.22). Catalysed by UDPglucose 6-dehydrogenase: udg (PF1751_v1c26940).
  O-Phospho-L-serine <=> L-Serine. O-Phospho-L-serine + H2O <=> L-Serine + Orthophosphate (R00582, EC 3.1.3.3). Catalysed by phosphoserine phosphatase: serB (PF1751_v1c04730); phosphoserine / homoserine phosphotransferase: thrH (PF1751_v1c41480).
  (R)-Lactate <=> Pyruvate. (R)-Lactate + NAD+ <=> Pyruvate + NADH + H+ (R00704, EC 1.1.1.28). Catalysed by D-lactate dehydrogenase: ldhA (PF1751_v1c31950).
  Ethanol <=> Acetaldehyde. Ethanol + NADP+ <=> Acetaldehyde + NADPH + H+ (R00746, EC 1.1.1.2). Catalysed by alcohol dehydrogenase (NADP+): PF1751_v1c21080, PF1751_v1c41880.
  Ethanol <=> Acetaldehyde. Ethanol + NAD+ <=> Acetaldehyde + NADH + H+ (R00754, EC 1.1.1.1). Catalysed by S-(hydroxymethyl)glutathione dehydrogenase / alcohol dehydrogenase: PF1751_v1c12410; alcohol dehydrogenase, propanol-preferring: PF1751_v1c35640; alcohol dehydrogenase: adhB (PF1751_v1c13540); alcohol / (R,R)-butanediol / aldehyde dehydrogenase: adh.
  D-Fructose 1-phosphate <=> Glycerone phosphate. D-Fructose 1-phosphate <=> Glycerone phosphate + D-Glyceraldehyde (R02568, EC 4.1.2.13). Catalysed by fructose-bisphosphate aldolase, class II: fba.
  alpha-D-Glucose <=> beta-D-Glucose (R01602, EC 5.1.3.3). Catalysed by aldose 1-epimerase: PF1751_v1c20700, PF1751_v1c33910.
  beta-D-Glucose <=> D-Glucono-1,5-lactone. beta-D-Glucose + NAD+ <=> D-Glucono-1,5-lactone + NADH + H+ (R01520, EC 1.1.1.47). Catalysed by glucose 1-dehydrogenase: PF1751_v1c19100.
  D-Glucono-1,5-lactone <=> D-Gluconic acid. D-Glucono-1,5-lactone + H2O <=> D-Gluconic acid (R01519, EC 3.1.1.17). Catalysed by gluconolactonase: PF1751_v1c28910.
  beta-D-Glucose <=> D-Glucono-1,5-lactone. beta-D-Glucose + NADP+ <=> D-Glucono-1,5-lactone + NADPH + H+ (R01521, EC 1.1.1.47). Catalysed by glucose 1-dehydrogenase: PF1751_v1c19100.
  beta-D-Glucose <=> beta-D-Glucose 6-phosphate. ATP + beta-D-Glucose <=> ADP + beta-D-Glucose 6-phosphate (R01600, EC 2.7.1.2). Catalysed by glucokinase: glk (PF1751_v1c44550).
  alpha-D-Glucose <=> alpha-D-Glucose 6-phosphate. ATP + alpha-D-Glucose <=> ADP + alpha-D-Glucose 6-phosphate (R01786, EC 2.7.1.2). Catalysed by glucokinase: glk.
  D-Glucose 1-phosphate <=> alpha-D-Glucose 6-phosphate (R00959, EC 5.4.2.2). Catalysed by phosphoglucomutase: pgm (PF1751_v1c26070); phosphomannomutase / phosphoglucomutase: algC (PF1751_v1c53990).
  Butanoyl-CoA <=> Crotonoyl-CoA. Butanoyl-CoA + NAD+ <=> Crotonoyl-CoA + NADH + H+ (R01171, EC 1.3.1.44). Catalysed by enoyl-[acyl-carrier protein] reductase / trans-2-enoyl-CoA reductase (NAD+): PF1751_v1c15880.
  Butanoyl-CoA <=> Crotonoyl-CoA. Butanoyl-CoA + FAD <=> FADH2 + Crotonoyl-CoA (R01175, EC 1.3.8.1). Catalysed by butyryl-CoA dehydrogenase: PF1751_v1c27000.
  myo-Inositol <=> 2,4,6/3,5-Pentahydroxycyclohexanone. myo-Inositol + NAD+ <=> 2,4,6/3,5-Pentahydroxycyclohexanone + NADH + H+ (R01183, EC 1.1.1.18). Catalysed by myo-inositol 2-dehydrogenase / D-chiro-inositol 1-dehydrogenase: iolG (PF1751_v1c20780), iolG (PF1751_v1c22380).
  2,4,6/3,5-Pentahydroxycyclohexanone <=> 3D-3,5/4-Trihydroxycyclohexane-1,2-dione. 2,4,6/3,5-Pentahydroxycyclohexanone <=> 3D-3,5/4-Trihydroxycyclohexane-1,2-dione + H2O (R02782, EC 4.2.1.44). Catalysed by inosose dehydratase: iolE (PF1751_v1c22340).
  3D-3,5/4-Trihydroxycyclohexane-1,2-dione <=> 5-Deoxy-D-glucuronate. 3D-3,5/4-Trihydroxycyclohexane-1,2-dione + H2O <=> 5-Deoxy-D-glucuronate (R08603, EC 3.7.1.22). Catalysed by 3D-(3,5/4)-trihydroxycyclohexane-1,2-dione acylhydrolase (decyclizing): iolD (PF1751_v1c22370).
  5-Deoxy-D-glucuronate <=> 2-Deoxy-5-keto-D-gluconic acid (R08503, EC 5.3.1.30). Catalysed by 5-deoxy-glucuronate isomerase: iolB (PF1751_v1c22350).
  2-Deoxy-5-keto-D-gluconic acid <=> 2-Deoxy-5-keto-D-gluconic acid 6-phosphate. 2-Deoxy-5-keto-D-gluconic acid + ATP <=> 2-Deoxy-5-keto-D-gluconic acid 6-phosphate + ADP (R05661, EC 2.7.1.92). Catalysed by 5-dehydro-2-deoxygluconokinase: iolC (PF1751_v1c22330).
  Pyridoxine <=> Pyridoxal. Pyridoxine + NADP+ <=> Pyridoxal + NADPH + H+ (R01708, EC 1.1.1.65). Catalysed by pyridoxine 4-dehydrogenase: PF1751_v1c25320.
  Pyridoxamine <=> Pyridoxal. Pyridoxamine + H2O + Oxygen <=> Pyridoxal + Ammonia + Hydrogen peroxide (R01710, EC 1.4.3.5). Catalysed by pyridoxamine 5'-phosphate oxidase: pdxH (PF1751_v1c12810), PF1751_v1c30760.
  Pyridoxine <=> Pyridoxal. Pyridoxine + Oxygen <=> Pyridoxal + Hydrogen peroxide (R01711, EC 1.4.3.5). Catalysed by pyridoxamine 5'-phosphate oxidase: pdxH, PF1751_v1c30760.
  L-Homoserine <=> O-Phospho-L-homoserine. ATP + L-Homoserine <=> ADP + O-Phospho-L-homoserine (R01771, EC 2.7.1.39). Catalysed by phosphoserine / homoserine phosphotransferase: thrH; homoserine kinase type II: thrB (PF1751_v1c00780).
  O-Phospho-L-homoserine <=> L-Threonine. O-Phospho-L-homoserine + H2O <=> L-Threonine + Orthophosphate (R01466, EC 4.2.3.1). Catalysed by threonine synthase: thrC (PF1751_v1c44920).
  L-Threonine <=> Glycine. L-Threonine <=> Glycine + Acetaldehyde (R00751, EC 4.1.2.48). Catalysed by threonine aldolase: PF1751_v1c42530, ltaE (PF1751_v1c50820).
  L-Homoserine <=> L-Aspartate 4-semialdehyde. L-Homoserine + NAD+ <=> L-Aspartate 4-semialdehyde + NADH + H+ (R01773, EC 1.1.1.3). Catalysed by homoserine dehydrogenase: hom (PF1751_v1c44930).
  L-Homoserine <=> L-Aspartate 4-semialdehyde. L-Homoserine + NADP+ <=> L-Aspartate 4-semialdehyde + NADPH + H+ (R01775, EC 1.1.1.3). Catalysed by homoserine dehydrogenase: hom.
  L-Homoserine <=> O-Succinyl-L-homoserine. Succinyl-CoA + L-Homoserine <=> CoA + O-Succinyl-L-homoserine (R01777, EC 2.3.1.46). Catalysed by homoserine O-acetyltransferase/O-succinyltransferase: metX (PF1751_v1c51850).
  epsilon-Caprolactone <=> 6-Hydroxyhexanoic acid. epsilon-Caprolactone + H2O <=> 6-Hydroxyhexanoic acid (R03751, EC 3.1.1.17). Catalysed by gluconolactonase: PF1751_v1c28910.
  4-Hydroxyphenylacetate <=> 3,4-Dihydroxyphenylacetate. 4-Hydroxyphenylacetate + Oxygen + NADH + H+ <=> 3,4-Dihydroxyphenylacetate + NAD+ + H2O (R02698, EC 1.14.14.9). Catalysed by 4-hydroxyphenylacetate 3-monooxygenase: PF1751_v1c34970.
  N-Succinyl-LL-2,6-diaminoheptanedioate <=> LL-2,6-Diaminoheptanedioate. N-Succinyl-LL-2,6-diaminoheptanedioate + H2O <=> Succinate + LL-2,6-Diaminoheptanedioate (R02734, EC 3.5.1.18). Catalysed by succinyl-diaminopimelate desuccinylase: dapE (PF1751_v1c12060).
  LL-2,6-Diaminoheptanedioate <=> meso-2,6-Diaminoheptanedioate (R02735, EC 5.1.1.7). Catalysed by diaminopimelate epimerase: PF1751_v1c19270, dapF (PF1751_v1c29940), dapF (PF1751_v1c53530).
  meso-2,6-Diaminoheptanedioate <=> L-Lysine. meso-2,6-Diaminoheptanedioate <=> L-Lysine + CO2 (R00451, EC 4.1.1.20). Catalysed by diaminopimelate decarboxylase: lysA (PF1751_v1c53520).
  L-Fuculose 1-phosphate <=> (S)-Lactaldehyde + Glycerone phosphate. L-Fuculose 1-phosphate <=> Glycerone phosphate + (S)-Lactaldehyde (R02262, EC 4.1.2.17). Catalysed by L-fuculose-phosphate aldolase: PF1751_v1c13510.
  D-Fructose <=> D-Fructose 1-phosphate. Protein N(pi)-phospho-L-histidine + D-Fructose <=> Protein histidine + D-Fructose 1-phosphate (R03232, EC 2.7.1.202). Catalysed by fructose PTS system EIIBC or EIIC component: fruA (PF1751_v1c07750).
  2-Carboxy-2,5-dihydro-5-oxofuran-2-acetate <=> 3-Carboxy-cis,cis-muconate (R03307, EC 5.5.1.2). Catalysed by 3-carboxy-cis,cis-muconate cycloisomerase: pcaB (PF1751_v1c13200), PF1751_v1c21910.
  2-Carboxy-2,5-dihydro-5-oxofuran-2-acetate <=> 2-Oxo-2,3-dihydrofuran-5-acetate. 2-Carboxy-2,5-dihydro-5-oxofuran-2-acetate <=> 2-Oxo-2,3-dihydrofuran-5-acetate + CO2 (R03470, EC 4.1.1.44). Catalysed by 4-carboxymuconolactone decarboxylase: pcaC (PF1751_v1c08240), pcaC (PF1751_v1c13220).
  D-Allose 6-phosphate <=> D-Allulose 6-phosphate (R09030, EC 5.3.1.6). Catalysed by ribose 5-phosphate isomerase B: rpiB.
  Geranoyl-CoA <=> 3-(4-Methylpent-3-en-1-yl)pent-2-enedioyl-CoA. ATP + Geranoyl-CoA + HCO3- <=> ADP + Orthophosphate + 3-(4-Methylpent-3-en-1-yl)pent-2-enedioyl-CoA (R03494, EC 6.4.1.5). Catalysed by geranyl-CoA carboxylase alpha subunit: atuF (PF1751_v1c38920); geranyl-CoA carboxylase beta subunit: atuC (PF1751_v1c38890).
  3-(4-Methylpent-3-en-1-yl)pent-2-enedioyl-CoA <=> 3-Hydroxy-3-(4-methylpent-3-en-1-yl)glutaryl-CoA. 3-Hydroxy-3-(4-methylpent-3-en-1-yl)glutaryl-CoA <=> 3-(4-Methylpent-3-en-1-yl)pent-2-enedioyl-CoA + H2O (R03493, EC 4.2.1.57). Catalysed by isohexenylglutaconyl-CoA hydratase: atuE (PF1751_v1c38910).
  3-Hydroxy-3-(4-methylpent-3-en-1-yl)glutaryl-CoA <=> 7-Methyl-3-oxo-6-octenoyl-CoA. 3-Hydroxy-3-(4-methylpent-3-en-1-yl)glutaryl-CoA <=> 7-Methyl-3-oxo-6-octenoyl-CoA + Acetate (R08090, EC 4.1.3.4). Catalysed by hydroxymethylglutaryl-CoA lyase: PF1751_v1c13600, liuE (PF1751_v1c33210).
  7-Methyl-3-oxo-6-octenoyl-CoA <=> 5-Methylhex-4-enoyl-CoA + Acetyl-CoA. 7-Methyl-3-oxo-6-octenoyl-CoA + CoA <=> 5-Methylhex-4-enoyl-CoA + Acetyl-CoA (R08091, EC 2.3.1.16). Catalysed by acetyl-CoA acyltransferase: fadA, PF1751_v1c38140.
  (2E)-5-Methylhexa-2,4-dienoyl-CoA <=> 3-Hydroxy-5-methylhex-4-enoyl-CoA. (2E)-5-Methylhexa-2,4-dienoyl-CoA + H2O <=> 3-Hydroxy-5-methylhex-4-enoyl-CoA (R08093, EC 4.2.1.17). Catalysed by enoyl-CoA hydratase: PF1751_v1c26990; 3-hydroxyacyl-CoA dehydrogenase / enoyl-CoA hydratase / 3-hydroxybutyryl-CoA epimerase: PF1751_v1c41680; 3-hydroxyacyl-CoA dehydrogenase / enoyl-CoA hydratase / 3-hydroxybutyryl-CoA epimerase / enoyl-CoA isomerase: fadB.
  3-Hydroxy-5-methylhex-4-enoyl-CoA <=> 5-Methyl-3-oxo-4-hexenoyl-CoA. 3-Hydroxy-5-methylhex-4-enoyl-CoA + NAD+ <=> 5-Methyl-3-oxo-4-hexenoyl-CoA + NADH + H+ (R08094, EC 1.1.1.35). Catalysed by 3-hydroxyacyl-CoA dehydrogenase / enoyl-CoA hydratase / 3-hydroxybutyryl-CoA epimerase: PF1751_v1c41680; 3-hydroxyacyl-CoA dehydrogenase / enoyl-CoA hydratase / 3-hydroxybutyryl-CoA epimerase / enoyl-CoA isomerase: fadB.
  5-Methyl-3-oxo-4-hexenoyl-CoA <=> 3-Methylcrotonyl-CoA. 5-Methyl-3-oxo-4-hexenoyl-CoA + CoA <=> 3-Methylcrotonyl-CoA + Acetyl-CoA (R08095, EC 2.3.1.16). Catalysed by acetyl-CoA acyltransferase: fadA, PF1751_v1c38140.
  2-Aminoethylphosphonate <=> Phosphonoacetaldehyde. 2-Aminoethylphosphonate + Pyruvate <=> Phosphonoacetaldehyde + L-Alanine (R04152, EC 2.6.1.37). Catalysed by 2-aminoethylphosphonate-pyruvate transaminase: phnW (PF1751_v1c33490).
  O-Phospho-L-serine <=> 3-Phosphonooxypyruvate. O-Phospho-L-serine + 2-Oxoglutarate <=> 3-Phosphonooxypyruvate + L-Glutamate (R04173, EC 2.6.1.52). Catalysed by phosphoserine aminotransferase: serC (PF1751_v1c16120).
  2,3,4,5-Tetrahydrodipicolinate <=> (2S,4S)-4-Hydroxy-2,3,4,5-tetrahydrodipicolinate. 2,3,4,5-Tetrahydrodipicolinate + NAD+ + H2O <=> (2S,4S)-4-Hydroxy-2,3,4,5-tetrahydrodipicolinate + NADH + H+ (R04198, EC 1.17.1.8). Catalysed by 4-hydroxy-tetrahydrodipicolinate reductase: dapB (PF1751_v1c47170).
  2,3,4,5-Tetrahydrodipicolinate <=> (2S,4S)-4-Hydroxy-2,3,4,5-tetrahydrodipicolinate. 2,3,4,5-Tetrahydrodipicolinate + NADP+ + H2O <=> (2S,4S)-4-Hydroxy-2,3,4,5-tetrahydrodipicolinate + NADPH + H+ (R04199, EC 1.17.1.8). Catalysed by 4-hydroxy-tetrahydrodipicolinate reductase: dapB.
  3-Chloro-cis,cis-muconate <=> Protoanemonin. 3-Chloro-cis,cis-muconate <=> Protoanemonin + Hydrochloric acid + CO2 (R05390, EC 5.5.1.1). Catalysed by muconate cycloisomerase: catB.
  2,3,4,5-Tetrahydrodipicolinate <=> N-Succinyl-2-L-amino-6-oxoheptanedioate. Succinyl-CoA + 2,3,4,5-Tetrahydrodipicolinate + H2O <=> CoA + N-Succinyl-2-L-amino-6-oxoheptanedioate (R04365, EC 2.3.1.117). Catalysed by 2,3,4,5-tetrahydropyridine-2,6-dicarboxylate N-succinyltransferase: dapD (PF1751_v1c12110).
  N-Succinyl-LL-2,6-diaminoheptanedioate <=> N-Succinyl-2-L-amino-6-oxoheptanedioate. N-Succinyl-LL-2,6-diaminoheptanedioate + 2-Oxoglutarate <=> N-Succinyl-2-L-amino-6-oxoheptanedioate + L-Glutamate (R04475, EC 2.6.1.17). Catalysed by acetylornithine/N-succinyldiaminopimelate aminotransferase: argD (PF1751_v1c15920), pqqI (PF1751_v1c50310); N-succinyldiaminopimelate aminotransferase: dapC (PF1751_v1c12140).
  Ethanol <=> Acetaldehyde. Ethanol + 2 Ferricytochrome c <=> 2 Ferrocytochrome c + Acetaldehyde + 2 H+ (R05198, EC 1.1.2.8). Catalysed by alcohol dehydrogenase (cytochrome c): PF1751_v1c34010, PF1751_v1c34060.
  2-Chloroethanol <=> Chloroacetaldehyde. 2-Chloroethanol + 2 Ferricytochrome c <=> Chloroacetaldehyde + 2 Ferrocytochrome c + 2 H+ (R05285, EC 1.1.2.8). Catalysed by alcohol dehydrogenase (cytochrome c): PF1751_v1c34010, PF1751_v1c34060.
  Chloroacetaldehyde <=> Chloroacetic acid. Chloroacetaldehyde + NAD+ + H2O <=> Chloroacetic acid + NADH + H+ (R05286, EC 1.2.1.3). Catalysed by aldehyde dehydrogenase (NAD+): aldA, PF1751_v1c28580.
  Chloroacetic acid <=> Glycolate. Chloroacetic acid + H2O <=> Glycolate + Hydrochloric acid (R05287, EC 3.8.1.2, 3.8.1.3). Catalysed by 2-haloacid dehalogenase: PF1751_v1c15900; haloacetate dehalogenase: PF1751_v1c18620.
  4-Methylmuconolactone <=> 3-Methyl-cis,cis-hexadienedioate (R05300, EC 5.5.1.1). Catalysed by muconate cycloisomerase: catB.
  trans-3-Chloro-2-propene-1-ol <=> trans-3-Chloroallyl aldehyde. trans-3-Chloro-2-propene-1-ol + NAD+ <=> trans-3-Chloroallyl aldehyde + NADH + H+ (R05233, EC 1.1.1.1). Catalysed by S-(hydroxymethyl)glutathione dehydrogenase / alcohol dehydrogenase: PF1751_v1c12410; alcohol dehydrogenase, propanol-preferring: PF1751_v1c35640; alcohol dehydrogenase: adhB.
  trans-3-Chloroallyl aldehyde <=> trans-3-Chloroacrylic acid. trans-3-Chloroallyl aldehyde + H2O <=> trans-3-Chloroacrylic acid + 2 H+ (R05237, EC 1.2.1.3). Catalysed by aldehyde dehydrogenase (NAD+): aldA, PF1751_v1c28580.
  cis-3-Chloro-2-propene-1-ol <=> cis-3-Chloroallyl aldehyde. cis-3-Chloro-2-propene-1-ol + NAD+ <=> cis-3-Chloroallyl aldehyde + NADH + H+ (R05234, EC 1.1.1.1). Catalysed by S-(hydroxymethyl)glutathione dehydrogenase / alcohol dehydrogenase: PF1751_v1c12410; alcohol dehydrogenase, propanol-preferring: PF1751_v1c35640; alcohol dehydrogenase: adhB.
  cis-3-Chloroallyl aldehyde <=> cis-3-Chloroacrylic acid. cis-3-Chloroallyl aldehyde + H2O <=> cis-3-Chloroacrylic acid + 2 H+ (R05238, EC 1.2.1.3). Catalysed by aldehyde dehydrogenase (NAD+): aldA, PF1751_v1c28580.
  Phenylacetaldehyde <=> Phenylacetic acid. Phenylacetaldehyde + NAD+ + H2O <=> Phenylacetic acid + NADH + H+ (R02536, EC 1.2.1.39). Catalysed by phenylacetaldehyde dehydrogenase: PF1751_v1c34980.
  Benzoylacetyl-CoA <=> Benzoyl-CoA. Benzoylacetyl-CoA + CoA <=> Benzoyl-CoA + Acetyl-CoA (R05506, EC 2.3.1.16). Catalysed by acetyl-CoA acyltransferase: fadA, PF1751_v1c38140.
  3-(3-Hydroxyphenyl)propanoic acid <=> 3-(2,3-Dihydroxyphenyl)propanoate. 3-(3-Hydroxyphenyl)propanoic acid + Oxygen + NADH + H+ <=> 3-(2,3-Dihydroxyphenyl)propanoate + H2O + NAD+ (R06786, EC 1.14.13.127). Catalysed by 3-(3-hydroxy-phenyl)propionate hydroxylase: PF1751_v1c35480.
  Phenylpropanoate <=> cis-3-(Carboxy-ethyl)-3,5-cyclo-hexadiene-1,2-diol. Phenylpropanoate + Oxygen + NADH + H+ <=> cis-3-(Carboxy-ethyl)-3,5-cyclo-hexadiene-1,2-diol + NAD+ (R06782, EC 1.14.12.19). Catalysed by 3-phenylpropionate/trans-cinnamate dioxygenase ferredoxin reductase component: PF1751_v1c20830.
  4-Chlorocatechol <=> 3-Chloro-cis,cis-muconate. 4-Chlorocatechol + Oxygen <=> 3-Chloro-cis,cis-muconate (R04258, EC 1.13.11.1). Catalysed by catechol 1,2-dioxygenase: catA.
  N-Cyclohexylformamide <=> Cyclohexyl isocyanide. N-Cyclohexylformamide <=> Cyclohexyl isocyanide + H2O (R05771, EC 4.2.1.103). Catalysed by cyclohexyl-isocyanide hydratase: inhA (PF1751_v1c19050).
  1-Hydroxymethylnaphthalene <=> 1-Naphthaldehyde. 1-Hydroxymethylnaphthalene + NAD+ <=> 1-Naphthaldehyde + NADH + H+ (R06917, EC 1.1.1.1). Catalysed by S-(hydroxymethyl)glutathione dehydrogenase / alcohol dehydrogenase: PF1751_v1c12410; alcohol dehydrogenase, propanol-preferring: PF1751_v1c35640; alcohol dehydrogenase: adhB.
  (2-Naphthyl)methanol <=> 2-Naphthaldehyde. (2-Naphthyl)methanol + NAD+ <=> 2-Naphthaldehyde + NADH + H+ (R06927, EC 1.1.1.1). Catalysed by S-(hydroxymethyl)glutathione dehydrogenase / alcohol dehydrogenase: PF1751_v1c12410; alcohol dehydrogenase, propanol-preferring: PF1751_v1c35640; alcohol dehydrogenase: adhB.
  Phenylacetonitrile <=> 2-Phenylacetamide. Phenylacetonitrile + H2O <=> 2-Phenylacetamide (R07854, EC 4.2.1.84). Catalysed by nitrile hydratase subunit alpha: nthA; nitrile hydratase subunit beta: nthB.
  2-Phenylacetamide <=> Phenylacetic acid. 2-Phenylacetamide + H2O <=> Phenylacetic acid + Ammonia (R02540, EC 3.5.1.4). Catalysed by amidase: amiE, PF1751_v1c28870, PF1751_v1c35560, PF1751_v1c42820.
  Phenylacetonitrile <=> Phenylacetic acid. Phenylacetonitrile + 2 H2O <=> Phenylacetic acid + Ammonia (R07855, EC 3.5.5.1). Catalysed by nitrilase: PF1751_v1c23720.
  Bromoxynil <=> 3,5-Dibromo-4-hydroxybenzamide. Bromoxynil + H2O <=> 3,5-Dibromo-4-hydroxybenzamide (R07780, EC 4.2.1.84). Catalysed by nitrile hydratase subunit alpha: nthA; nitrile hydratase subunit beta: nthB.
  Benzonitrile <=> Benzoate. Benzonitrile + 2 H2O <=> Benzoate + Ammonia (R05591, EC 3.5.5.1). Catalysed by nitrilase: PF1751_v1c23720.
  Benzonitrile <=> Benzamide. Benzonitrile + H2O <=> Benzamide (R05596, EC 4.2.1.84). Catalysed by nitrile hydratase subunit alpha: nthA; nitrile hydratase subunit beta: nthB.
  Benzamide <=> Benzoate. Benzamide + H2O <=> Benzoate + Ammonia (R05590, EC 3.5.1.4). Catalysed by amidase: amiE, PF1751_v1c28870, PF1751_v1c35560, PF1751_v1c42820.
  Links (R)-(+)-Citronellal and Citronellate. (R)-(+)-Citronellal + NAD+ + H2O <=> Citronellate + NADH + H+ (R08087, EC 1.2.1.-). Catalysed by citronellol/citronellal dehydrogenase: atuB (PF1751_v1c38880).
  Citronellate <=> Citronellyl-CoA. Citronellate + CoA + ATP <=> Citronellyl-CoA + AMP + Diphosphate (R08088, EC 6.2.1.-). Catalysed by citronellyl-CoA synthetase: PF1751_v1c38300.
  Citronellyl-CoA <=> Geranoyl-CoA. Citronellyl-CoA + Acceptor <=> Geranoyl-CoA + Reduced acceptor (R08089, EC 1.3.99.-). Catalysed by citronellyl-CoA dehydrogenase: atuD (PF1751_v1c38900).
  Links (S)-(-)-Citronellal and Citronellate. (S)-(-)-Citronellal + NAD+ + H2O <=> Citronellate + NADH + H+ (R08096, EC 1.2.1.-). Catalysed by citronellol/citronellal dehydrogenase: atuB.
  3-Fluorocatechol <=> 2-Fluoro-cis,cis-muconate. 3-Fluorocatechol + Oxygen <=> 2-Fluoro-cis,cis-muconate (R08114, EC 1.13.11.1). Catalysed by catechol 1,2-dioxygenase: catA.
  4-Fluorocatechol <=> 3-Fluoro-cis,cis-muconate. 4-Fluorocatechol + Oxygen <=> 3-Fluoro-cis,cis-muconate (R08115, EC 1.13.11.1). Catalysed by catechol 1,2-dioxygenase: catA.
  3-Fluoro-cis,cis-muconate <=> 4-Fluoromuconolactone (R08116, EC 5.5.1.1). Catalysed by muconate cycloisomerase: catB.
  L-Fucose <=> L-Fucono-1,5-lactone. L-Fucose + NAD+ <=> L-Fucono-1,5-lactone + NADH + H+ (R08926, EC 1.1.1.122). Catalysed by D-threo-aldose 1-dehydrogenase: PF1751_v1c22240.
  Tetrachlorocatechol <=> Tetrachloro-cis,cis-muconate. Tetrachlorocatechol + Oxygen <=> Tetrachloro-cis,cis-muconate (R09134, EC 1.13.11.1). Catalysed by catechol 1,2-dioxygenase: catA.
  1D-chiro-Inositol <=> 1-Keto-D-chiro-inositol. 1D-chiro-Inositol + NAD+ <=> 1-Keto-D-chiro-inositol + NADH + H+ (R09951, EC 1.1.1.369). Catalysed by myo-inositol 2-dehydrogenase / D-chiro-inositol 1-dehydrogenase: iolG.
  1-Keto-D-chiro-inositol <=> 2,4,6/3,5-Pentahydroxycyclohexanone (R09952, EC 5.3.99.11). Catalysed by 2-keto-myo-inositol isomerase: iolI (PF1751_v1c22360).
  Links beta-Citronellol and (R)-(+)-Citronellal. beta-Citronellol + NAD+ <=> (R)-(+)-Citronellal + NADH + H+ (R10125, EC 1.1.1.-). Catalysed by citronellol/citronellal dehydrogenase: atuB.
  Links (-)-Citronellol and (S)-(-)-Citronellal. (-)-Citronellol + NAD+ <=> (S)-(-)-Citronellal + NADH + H+ (R10126, EC 1.1.1.-). Catalysed by citronellol/citronellal dehydrogenase: atuB.
  Methanesulfonic acid <=> Sulfite. Methanesulfonic acid + Reduced FMN + Oxygen <=> FMN + Sulfite + H2O + Formaldehyde (R10206, EC 1.14.14.34, 1.14.14.5). Catalysed by FMN reductase: msuE (PF1751_v1c18690), ssuE (PF1751_v1c52720); alkanesulfonate monooxygenase: ssuD (PF1751_v1c18680), PF1751_v1c31250, ssuD (PF1751_v1c52700).
  2-Aminoethylphosphonate <=> Phosphonoacetaldehyde. 2-Aminoethylphosphonate + Oxygen + H2O <=> Phosphonoacetaldehyde + Ammonia + Hydrogen peroxide (R13389, EC 1.5.3.27). Catalysed by 2-(methylaminoethyl)phosphonate oxidase: PF1751_v1c52230.
  3,24-Dioxocholest-4-en-26-oyl-CoA <=> 3-Oxochol-4-en-24-oyl-CoA. 3,24-Dioxocholest-4-en-26-oyl-CoA + CoA <=> 3-Oxochol-4-en-24-oyl-CoA + Propanoyl-CoA (R13467, EC 2.3.1.16). Catalysed by acetyl-CoA acyltransferase: fadA, PF1751_v1c38140.
  3,22-Dioxochol-4-en-24-oyl-CoA <=> 3-Oxopregnene-20-carboxyl-CoA. 3,22-Dioxochol-4-en-24-oyl-CoA + CoA <=> 3-Oxopregnene-20-carboxyl-CoA + Acetyl-CoA (R13471, EC 2.3.1.16). Catalysed by acetyl-CoA acyltransferase: fadA, PF1751_v1c38140.
  3-[(3aS,4S,5R,7aS)-5-Hydroxy-7a-methyl-1-oxooctahydro-1H-inden-4-yl]-3-oxopropanoyl-CoA <=> (3aS,4S,5R,7aS)-5-Hydroxy-7a-methyl-1-oxooctahydro-1H-indene-4-carboxyl-CoA + Acetyl-CoA. 3-[(3aS,4S,5R,7aS)-5-Hydroxy-7a-methyl-1-oxooctahydro-1H-inden-4-yl]-3-oxopropanoyl-CoA + CoA <=> (3aS,4S,5R,7aS)-5-Hydroxy-7a-methyl-1-oxooctahydro-1H-indene-4-carboxyl-CoA + Acetyl-CoA (R13479, EC 2.3.1.16). Catalysed by acetyl-CoA acyltransferase: fadA, PF1751_v1c38140.
  9-Carboxy-6-methyl-3,7-dioxononanoyl-CoA <=> 7-Carboxy-4-methyl-5-oxoheptanoyl-CoA. 9-Carboxy-6-methyl-3,7-dioxononanoyl-CoA + CoA <=> 7-Carboxy-4-methyl-5-oxoheptanoyl-CoA + Acetyl-CoA (R13483, EC 2.3.1.16). Catalysed by acetyl-CoA acyltransferase: fadA, PF1751_v1c38140.

Other genes on the map
  PF1751_v1c32060: alpha-methylacyl-CoA racemase [K01796; EC 5.1.99.4]
  fdx (PF1751_v1c45480): ferredoxin, 2Fe-2S [K04755]
  sfnG (PF1751_v1c23920): luciferase-like monooxygenase [K17228; EC 1.14.14.35]

Name of this pathway: Microbial metabolism in diverse environments - Pseudomonas simiae PCL1751
KEGG pathway pfw01120

Modules complete in this genome
  Pentose phosphate pathway (Pentose phosphate cycle) (M00004)
  Pentose phosphate pathway, oxidative phase, glucose-6P => ribulose-5P (M00006)
  Pentose phosphate pathway, non-oxidative phase, fructose-6P => ribose-5P (M00007)
  Entner-Doudoroff pathway, glucose-6P => glyceraldehyde-3P + pyruvate (M00008)
  Assimilatory sulfate reduction, sulfate => H2S (M00176)
  Homoprotocatechuate degradation, homoprotocatechuate => 2-oxohept-3-enedioate (M00533)
  Dissimilatory nitrate reduction, nitrate => ammonia (M00530)
  Nicotinate degradation, nicotinate => fumarate (M00622)
  Anthranilate degradation, anthranilate => catechol (M00637)
  Catechol ortho-cleavage, catechol => 3-oxoadipate (M00568)
  Lysine degradation, bacteria, L-lysine => glutarate => succinate/acetyl-CoA (M00957)
  Methylcitrate cycle (M00982)
